Vitamin B6 metabolism in Acinetobacter baumannii BZICU 2
Subsystem of AGORA2 Acinetobacter baumannii BZICU 2, a genome-scale metabolic model of Acinetobacter baumannii BZICU 2, version 2.01. It holds 10 reactions and 9 genes.

1. Erythrose 4-phosphate dehydrogenase, EC 1.2.1.72
   D-Erythrose 4-phosphate + H2O + NAD+ <=> 4-Phospho-D-erythronate + 2 H+ + NADH  (cytosol)
   Genes: 1210907.3.1169.peg
   MetaNetX MNXR1822

2. Erythronate 4-phosphate (4per) dehydrogenase, EC 1.1.1.290
   4-Phospho-D-erythronate + NAD+ <=> H+ + NADH + 2-Oxo-3-hydroxy-4-phosphobutanoate  (cytosol)
   Genes: 1210907.3.1840_4.peg or 1210907.3.2433_3.peg
   MetaNetX MNXR4160

3. O-Phospho-4-hydroxy-L-threonine:2-oxoglutarate aminotransferase, EC 2.6.1.52
   L-glutamate + 2-Oxo-3-hydroxy-4-phosphobutanoate <=> 2-Oxoglutarate + O-Phospho-4-hydroxy-L-threonine  (cytosol)
   Genes: 1210907.3.2409.peg
   MetaNetX MNXR32039

4. 4-Hydroxy-L-threonine synthase, EC 4.2.3.1
   H2O + O-Phospho-4-hydroxy-L-threonine => 4-Hydroxy-L-threonine + phosphate  (cytosol)
   Genes: B312_RS0113895
   MetaNetX MNXR239

5. NAD-dependent threonine 4-phosphate dehydrogenase, EC 1.1.1.262
   NAD+ + O-Phospho-4-hydroxy-L-threonine <=> 2-Amino-3-oxo-4-phosphonooxybutyrate + H+ + NADH  (cytosol)
   Genes: 1210907.3.2879_6.peg
   MetaNetX MNXR85368

6. pyridoxine 5-phosphate synthase, EC 2.6.99.2
   3-Amino-2-oxopropyl phosphate + 1-deoxy-D-xylulose 5-phosphate => 2 H2O + H+ + Pyridoxine 5-phosphate + phosphate  (cytosol)
   Genes: 1210907.3.715.peg
   MetaNetX MNXR8716

7. Pyridoxine 5-Phosphate Oxidase, EC 1.4.3.5
   O2 + Pyridoxine 5-phosphate => Hydrogen peroxide + Pyridoxal 5-phosphate  (cytosol)
   Genes: 1210907.3.3044.peg
   MetaNetX MNXR4138

8. pyridoxine 5-phosphate oxidase (anaerboic, EC 1.4.3.5
   NAD+ + Pyridoxine 5-phosphate => H+ + NADH + Pyridoxal 5-phosphate  (cytosol)

9. Pyridoxine biosynthesis glutamine amidotransferase, EC 2.4.2.-
   Glyceraldehyde 3-phosphate + L-glutamine + D-ribulose 5-phosphate(2-) => L-glutamate + 3 H2O + H+ + phosphate + Pyridoxal 5-phosphate  (cytosol)
   MetaNetX MNXR79873

10. Pyridoxamine 5-Phosphate Oxidase, EC 1.4.3.5
   H2O + O2 + Pyridoxamine 5-phosphate => Hydrogen peroxide + Ammonium + Pyridoxal 5-phosphate  (cytosol)
   Genes: B312_RS0115780
   MetaNetX MNXR84084

Genes: B312_RS0113895, 1210907.3.1169.peg, 1210907.3.2409.peg, 1210907.3.3044.peg, 1210907.3.715.peg, 1210907.3.1840_4.peg, 1210907.3.2433_3.peg, 1210907.3.2879_6.peg, B312_RS0115780